Purine synthesis in Shewanella baltica
Subsystem of Shewanella_baltica_S15_bc12_testmultiplegenomes (TheMEMOLab/SalmonMicrobialGenomeAtlas_SMGA), a genome-scale metabolic model of Shewanella baltica. It holds 15 reactions and 13 genes.

1. adenylsuccinate lyase, EC 4.3.2.2
   N6-(1,2-Dicarboxyethyl)-AMP ⇌ AMP + Fumarate  (cytosol)
   Genes: Shewanella_baltica_S15_bc12__testmultiplegenomes.RAST.CDS.2582 or Shewanella_baltica_S15_bc12__testmultiplegenomes.RAST.CDS.2582

2. adenylosuccinate lyase, EC 4.3.2.2
   (S)-2-[5-Amino-1-(5-phospho-D-ribosyl)imidazole-4-carboxamido]succinate ⇌ 5-Amino-1-(5-Phospho-D-ribosyl)imidazole-4-carboxamide + Fumarate  (cytosol)
   Genes: Shewanella_baltica_S15_bc12__testmultiplegenomes.RAST.CDS.2582

3. Phosphoribosylaminoimidazolecarboxamide Formyltransferase, EC 2.1.2.3
   10-Formyltetrahydrofolate + 5-Amino-1-(5-Phospho-D-ribosyl)imidazole-4-carboxamide ⇌ 5-Formamido-1-(5-phospho-D-ribosyl)imidazole-4-carboxamide + 5,6,7,8-Tetrahydrofolate  (cytosol)
   Genes: Shewanella_baltica_S15_bc12__testmultiplegenomes.RAST.CDS.445

4. IMP Cyclohydrolase, EC 2.1.2.3, 3.5.4.10
   H2O + IMP ⇌ 5-Formamido-1-(5-phospho-D-ribosyl)imidazole-4-carboxamide  (cytosol)
   Genes: Shewanella_baltica_S15_bc12__testmultiplegenomes.RAST.CDS.445

5. 1-(5-Phosphoribosyl)-5-amino-4-imidazolecarboxamide:pyrophosphate phosphoribosyltransferase
   5-Amino-4-imidazolecarboxyamide + 5-Phospho-alpha-D-ribose 1-diphosphate → 5-Amino-1-(5-Phospho-D-ribosyl)imidazole-4-carboxamide + H+ + Diphosphate  (cytosol)
   Genes: Shewanella_baltica_S15_bc12__testmultiplegenomes.RAST.CDS.2693

6. phosphoribosylaminoimidazole carboxylase (mutase rxn), EC 5.4.99.18
   5-amino-1-(5-phospho-D-ribosyl)imidazole-4-carboxylate ⇌ 5-phosphoribosyl-5-carboxyaminoimidazole  (cytosol)
   Genes: Shewanella_baltica_S15_bc12__testmultiplegenomes.RAST.CDS.3407

7. Glutamine Phosphoribosyldiphosphate Amidotransferase, EC 2.4.2.14
   L-glutamine + H2O + 5-Phospho-alpha-D-ribose 1-diphosphate → L-glutamate + Diphosphate + 5-Phospho-beta-D-ribosylamine  (cytosol)
   Genes: Shewanella_baltica_S15_bc12__testmultiplegenomes.RAST.CDS.2846

8. phosphoribosylglycinamide synthetase
   ATP + Glycine + 5-Phospho-beta-D-ribosylamine → ADP + N1-(5-Phospho-D-ribosyl)glycinamide + H+ + phosphate  (cytosol)
   Genes: Shewanella_baltica_S15_bc12__testmultiplegenomes.RAST.CDS.444

9. phosphoribosylglycinamide formyltransferase, irreversible
   10-Formyltetrahydrofolate + N1-(5-Phospho-D-ribosyl)glycinamide → N2-Formyl-N1-(5-phospho-D-ribosyl)glycinamide + H+ + 5,6,7,8-Tetrahydrofolate  (cytosol)
   Genes: Shewanella_baltica_S15_bc12__testmultiplegenomes.RAST.CDS.1835

10. Phosphoribosylformylglycinamidine Synthase, EC 6.3.5.3
   ATP + N2-Formyl-N1-(5-phospho-D-ribosyl)glycinamide + L-glutamine + H2O → ADP + 2-(Formamido)-N1-(5-phospho-D-ribosyl)acetamidine + L-glutamate + H+ + phosphate  (cytosol)
   Genes: Shewanella_baltica_S15_bc12__testmultiplegenomes.RAST.CDS.3148 and Shewanella_baltica_S15_bc12__testmultiplegenomes.RAST.CDS.3148

11. phosphoribosylaminoimidazole synthase, EC 6.3.3.1
   ATP + 2-(Formamido)-N1-(5-phospho-D-ribosyl)acetamidine → ADP + 5-amino-1-(5-phospho-D-ribosyl)imidazole + 2 H+ + phosphate  (cytosol)
   Genes: Shewanella_baltica_S15_bc12__testmultiplegenomes.RAST.CDS.1836

12. phosphoribosylaminoimidazole carboxylase, EC 6.3.4.18
   5-amino-1-(5-phospho-D-ribosyl)imidazole + ATP + Bicarbonate → 5-phosphoribosyl-5-carboxyaminoimidazole + ADP + H+ + phosphate  (cytosol)
   Genes: Shewanella_baltica_S15_bc12__testmultiplegenomes.RAST.CDS.3408

13. GAR transformylase-T, EC 2.1.2, 2.1.2.-
   ATP + Formate + N1-(5-Phospho-D-ribosyl)glycinamide → ADP + N2-Formyl-N1-(5-phospho-D-ribosyl)glycinamide + H+ + phosphate  (cytosol)
   Genes: Shewanella_baltica_S15_bc12__testmultiplegenomes.RAST.CDS.3452

14. Insosine Kinase, EC 2.7.1.73
   ATP + Inosine → ADP + H+ + IMP  (cytosol)
   Genes: Shewanella_baltica_S15_bc12__testmultiplegenomes.RAST.CDS.2655

15. phosphoribosylaminoimidazolesuccinocarboxamide synthase, EC 6.3.2.6
   5-amino-1-(5-phospho-D-ribosyl)imidazole-4-carboxylate + L-aspartate + ATP → (S)-2-[5-Amino-1-(5-phospho-D-ribosyl)imidazole-4-carboxamido]succinate + ADP + H+ + phosphate  (cytosol)
   Genes: Shewanella_baltica_S15_bc12__testmultiplegenomes.RAST.CDS.4091